One subsystem of batch_ecHMR2 (SysBioChalmers/EnzymeConstrained_humanModels), a genome-scale metabolic model of Homo sapiens: 23 reactions and 18 genes.

1. HMR_4656
   folate + H+ + NADPH -> dihydrofolate + NADP+  (mitochondria)
   Genes: DHFR2 or DHFR

2. HMR_4335
   dihydrofolate + H+ + NADPH -> NADP+ + THF  (mitochondria)
   Genes: DHFR2 or DHFR

3. HMR_3923
   glycine + NAD+ + THF -> 5,10-methylene-THF + CO2 + H+ + NADH + NH3  (mitochondria)
   Genes: DLD or GCSH or AMT or GLDC

4. (reversible)
   5,10-methylene-THF + NAD+ -> 5,10-methenyl-THF + NADH  (mitochondria)
   Genes: MTHFD2 or PRPF31 or MTHFD2L or MTHFD2P7

5. HMR_4440
   5,10-methenyl-THF + NADH -> 5,10-methylene-THF + NAD+  (mitochondria)
   Genes: MTHFD2 or PRPF31 or MTHFD2L or MTHFD2P7

6. (reversible)
   5,10-methenyl-THF + H2O -> 10-formyl-THF + H+  (mitochondria)
   Genes: MTHFD2 or MTHFD1L or MTHFD2L

7. HMR_4505
   10-formyl-THF + H+ -> 5,10-methenyl-THF + H2O  (mitochondria)
   Genes: MTHFD2 or MTHFD1L or MTHFD2L

8. HMR_4340
   ATP + formate + THF -> 10-formyl-THF + ADP + Pi  (mitochondria)
   Genes: MTHFD2 or MTHFD1L or MTHFD2L

9. (reversible)
   NADP+ + THF -> dihydrofolate + H+ + NADPH  (mitochondria)
   Genes: DHFR2 or DHFR

10. HMR_8758
   formate + NAD+ -> CO2 + H+ + NADH  (cytosol)
   Genes: ALDH1L2 or ALDH1L1

11. HMR_3972
   formaldehyde + THF -> 5,10-methylene-THF + H2O  (cytosol)

12. (reversible)
   5,10-methylene-THF + NAD+ -> 5,10-methenyl-THF + NADH  (cytosol)
   Genes: MTHFD1 or MTHFD2P1

13. HMR_8144
   5,10-methenyl-THF + NADH -> 5,10-methylene-THF + NAD+  (cytosol)
   Genes: MTHFD1 or MTHFD2P1

14. HMR_4332
   dihydrofolate + H+ + NADH -> NAD+ + THF  (cytosol)
   Genes: DHFR2 or DHFR

15. HMR_4338
   ATP + formate + THF -> 10-formyl-THF + ADP + Pi  (cytosol)
   Genes: MTHFD1 or AQP7P4 or AL445665.1 or AL591379.1

16. HMR_4336
   10-formyl-THF + H2O + NADP+ -> CO2 + H+ + NADPH + THF  (cytosol)
   Genes: ALDH1L2 or ALDH1L1

17. (reversible)
   NAD+ + THF -> dihydrofolate + H+ + NADH  (cytosol)
   Genes: DHFR2 or DHFR

18. HMR_4333
   dihydrofolate + H+ + NADPH -> NADP+ + THF  (cytosol)
   Genes: DHFR2 or DHFR

19. (reversible)
   NADP+ + THF -> dihydrofolate + H+ + NADPH  (cytosol)
   Genes: DHFR2 or DHFR

20. (reversible)
   dihydrofolate + NAD+ -> folate + H+ + NADH  (cytosol)
   Genes: DHFR2 or DHFR

21. HMR_4654
   folate + H+ + NADH -> dihydrofolate + NAD+  (cytosol)
   Genes: DHFR2 or DHFR

22. (reversible)
   dihydrofolate + NADP+ -> folate + H+ + NADPH  (cytosol)
   Genes: DHFR2 or DHFR

23. HMR_4655
   folate + H+ + NADPH -> dihydrofolate + NADP+  (cytosol)
   Genes: DHFR2 or DHFR

Genes: DLD, GCSH, AMT, GLDC, DHFR2, DHFR, ALDH1L2, ALDH1L1, MTHFD1, AQP7P4, AL445665.1, AL591379.1, MTHFD2, MTHFD1L, MTHFD2L, PRPF31, MTHFD2P7, MTHFD2P1

Subsystem: Folate metabolism